AGORA2 Acinetobacter baumannii Ab11111: Cholesterol metabolism
Organism: Acinetobacter baumannii Ab11111
3 reactions and 2 genes.

- Dimethylallyl diphosphate + Isopentenyl diphosphate -> Geranyl diphosphate + Diphosphate in the cytosol. Dimethylallyltranstransferase (EC 2.5.1.1), encoded by unknown gene and W9G_RS08110 and unknown genes.
- Geranyl diphosphate + Isopentenyl diphosphate -> Farnesyl diphosphate + Diphosphate in the cytosol. Geranyltranstransferase (EC 2.5.1.10), encoded by W9G_RS08110 and unknown genes.
- Farnesyl diphosphate + Isopentenyl diphosphate -> Diphosphate + trans,trans,cis-Geranylgeranyl diphosphate in the cytosol. Farnesyltranstransferase (Trans, Trans, Cis-Geranylgeranyl Diphosphate-Generating) (EC 2.5.1.-), encoded by W9G_RS12700.